A KEGG organism pathway
Organism: Erwinia pyrifoliae Ep1/96 (Prokaryotes > Bacteria > Enterobacteria > Erwinia) (part 5 of 8)
Genes are placed on KEGG's reference pathway by orthology. The organism may not use every step.

Reaction sequence 70 (genes listed for only part of it):
8. 3-Hydroxypimeloyl-[acp] methyl ester <=> Enoylpimeloyl-[acp] methyl ester. 3-Hydroxypimeloyl-[acp] methyl ester <=> Enoylpimeloyl-[acp] methyl ester + H2O (R10121, EC 4.2.1.59). Catalysed by 3-hydroxyacyl-[acyl-carrier-protein] dehydratase: fabZ.
9. Enoylpimeloyl-[acp] methyl ester <=> Pimeloyl-[acyl-carrier protein] methyl ester. Reaction R10122. No gene is listed for this step.
10. Pimeloyl-[acyl-carrier protein] methyl ester <=> Pimeloyl-[acyl-carrier protein]. Pimeloyl-[acyl-carrier protein] methyl ester + H2O <=> Pimeloyl-[acyl-carrier protein] + Methanol (R09725, EC 3.1.1.85). Catalysed by pimeloyl-[acyl-carrier protein] methyl ester esterase: bioH (EpC_34350).

Reaction sequence 71 (genes listed for only part of it):
1. Sulfur-carrier protein <=> Adenylyl-[sulfur-carrier protein]. Reaction R07459. No gene is listed for this step.
2. Adenylyl-[sulfur-carrier protein] <=> Thiocarboxy-[sulfur-carrier protein]. [Enzyme]-S-sulfanylcysteine + Adenylyl-[sulfur-carrier protein] + Reduced acceptor <=> AMP + Thiocarboxy-[sulfur-carrier protein] + [Enzyme]-cysteine + Acceptor (R07461, EC 2.8.1.4). Catalysed by tRNA uracil 4-sulfurtransferase: thiI (EpC_26390).
3. New starting compound: Glycine <=> Iminoglycine. Glycine + Oxygen <=> Iminoglycine + Hydrogen peroxide (R07463, EC 1.4.3.19). Catalysed by glycine oxidase: thiO (EpC_pEp360110).
4. 1-Deoxy-D-xylulose 5-phosphate + Iminoglycine + Thiocarboxy-[sulfur-carrier protein] <=> 2-[(2R,5Z)-2-Carboxy-4-methylthiazol-5(2H)-ylidene]ethyl phosphate. 1-Deoxy-D-xylulose 5-phosphate + Iminoglycine + Thiocarboxy-[sulfur-carrier protein] <=> 2-[(2R,5Z)-2-Carboxy-4-methylthiazol-5(2H)-ylidene]ethyl phosphate + Sulfur-carrier protein + 2 H2O (R10247, EC 2.8.1.10). Catalysed by thiazole synthase: thiG (EpC_pEp360130).
5. 2-[(2R,5Z)-2-Carboxy-4-methylthiazol-5(2H)-ylidene]ethyl phosphate <=> 2-(2-Carboxy-4-methylthiazol-5-yl)ethyl phosphate. Reaction R09977. No gene is listed for this step.
6. New starting compound: Aminoimidazole ribotide <=> 4-Amino-2-methyl-5-(phosphooxymethyl)pyrimidine. Aminoimidazole ribotide + S-Adenosyl-L-methionine <=> 4-Amino-2-methyl-5-(phosphooxymethyl)pyrimidine + 5'-Deoxyadenosine + L-Methionine + Formate + CO (R03472, EC 4.1.99.17). Catalysed by phosphomethylpyrimidine synthase: thiC (EpC_02610).
7. 4-Amino-2-methyl-5-(phosphooxymethyl)pyrimidine <=> 4-Amino-5-hydroxymethyl-2-methylpyrimidine diphosphate. Reaction R04509 (thiD), as in step 3 of reaction sequence 51.
8. 4-Amino-5-hydroxymethyl-2-methylpyrimidine diphosphate + 2-(2-Carboxy-4-methylthiazol-5-yl)ethyl phosphate <=> Thiamin monophosphate. 4-Amino-5-hydroxymethyl-2-methylpyrimidine diphosphate + 2-(2-Carboxy-4-methylthiazol-5-yl)ethyl phosphate <=> Thiamin monophosphate + Diphosphate + CO2 (R10712, EC 2.5.1.3). Catalysed by thiamine-phosphate pyrophosphorylase: thiE.
9. Thiamin monophosphate <=> Thiamin diphosphate. ATP + Thiamin monophosphate <=> ADP + Thiamin diphosphate (R00617, EC 2.7.4.16). Catalysed by thiamine-monophosphate kinase: thiL (EpC_26440).

Reaction sequence 72 (genes listed for only part of it):
1. Xanthine <=> Urate. Reaction R02103 or R02107. No gene is listed for this step.
2. Urate <=> 5-Hydroxyisourate. Urate + NADH + H+ + Oxygen <=> 5-Hydroxyisourate + NAD+ + H2O (R09514, EC 1.14.13.113). Catalysed by FAD-dependent urate hydroxylase: EpC_18390.
3. 5-Hydroxyisourate <=> 5-Hydroxy-2-oxo-4-ureido-2,5-dihydro-1H-imidazole-5-carboxylate. 5-Hydroxyisourate + H2O <=> 5-Hydroxy-2-oxo-4-ureido-2,5-dihydro-1H-imidazole-5-carboxylate (R06601, EC 3.5.2.17). Catalysed by 5-hydroxyisourate hydrolase: EpC_27380.
4. 5-Hydroxy-2-oxo-4-ureido-2,5-dihydro-1H-imidazole-5-carboxylate <=> (S)-Allantoin. 5-Hydroxy-2-oxo-4-ureido-2,5-dihydro-1H-imidazole-5-carboxylate <=> (S)-Allantoin + CO2 (R06604, EC 4.1.1.97). Catalysed by 2-oxo-4-hydroxy-4-carboxy-5-ureidoimidazoline decarboxylase: EpC_27390.
5. (S)-Allantoin <=> Allantoate. (S)-Allantoin + H2O <=> Allantoate (R02425, EC 3.5.2.5). Catalysed by allantoinase: EpC_27550.
6. Allantoate <=> Urea. Reaction R02422. No gene is listed for this step.

Reaction sequence 73 (genes listed for only part of it):
1. AMP <=> IMP. Reaction R00181. No gene is listed for this step.
2. IMP <=> Inosine. IMP + H2O <=> Inosine + Orthophosphate (R01126, EC 3.1.3.5). Catalysed by 5'-nucleotidase: nagD (EpC_24690); 5'/3'-nucleotidase: surE (EpC_28190); 5'-nucleotidase / UDP-sugar diphosphatase: ushA (EpC_25690).
3. From the substrate of step 1: AMP <=> Adenosine. AMP + H2O <=> Adenosine + Orthophosphate (R00183, EC 3.1.3.5). Catalysed by 5'-nucleotidase: nagD; 5'/3'-nucleotidase: surE; 5'-nucleotidase / UDP-sugar diphosphatase: ushA.
4. Adenosine <=> Inosine. Adenosine + H2O <=> Inosine + Ammonia (R01560, EC 3.5.4.4). Catalysed by adenosine deaminase: add (EpC_18540); purine-nucleoside/S-methyl-5'-thioadenosine phosphorylase / adenosine deaminase: EpC_27680.
5. Inosine <=> Hypoxanthine. Inosine + Orthophosphate <=> Hypoxanthine + alpha-D-Ribose 1-phosphate (R01863, EC 2.4.2.1). Catalysed by purine-nucleoside phosphorylase: deoD (EpC_06640); purine-nucleoside/S-methyl-5'-thioadenosine phosphorylase / adenosine deaminase: EpC_27680; purine/pyrimidine-nucleoside phosphorylase: EpC_26760.
6. Hypoxanthine <=> Xanthine. Reaction R01768 or R01769. No gene is listed for this step.
7. Xanthine <=> Urate. Reaction R02103 or R02107. No gene is listed for this step.

Reaction sequence 74 (genes listed for only part of it):
1. L-Glutamate <=> 4-Aminobutanoate. Reaction R00261. No gene is listed for this step.
2. 4-Aminobutanoate <=> Succinate semialdehyde. 4-Aminobutanoate + 2-Oxoglutarate <=> Succinate semialdehyde + L-Glutamate (R01648, EC 2.6.1.19). Catalysed by 4-aminobutyrate aminotransferase: goaG (EpC_12450).
3. Succinate semialdehyde <=> Succinate. Succinate semialdehyde + NAD+ + H2O <=> Succinate + NADH + H+ (R00713, EC 1.2.1.16, 1.2.1.24). Catalysed by succinate-semialdehyde dehydrogenase / glutarate-semialdehyde dehydrogenase: EpC_22190; succinate-semialdehyde dehydrogenase: aldD (EpC_pEp360210). Alternatively: Succinate semialdehyde + NADP+ + H2O <=> Succinate + NADPH + H+ (R00714, EC 1.2.1.16, 1.2.1.79). Catalysed by succinate-semialdehyde dehydrogenase / glutarate-semialdehyde dehydrogenase: EpC_22190; succinate-semialdehyde dehydrogenase: aldD.

Reaction sequence 75 (genes listed for only part of it):
1. Tetrahydrofolate <=> 5,10-Methylenetetrahydrofolate. 5,10-Methylenetetrahydrofolate + Glycine + H2O <=> Tetrahydrofolate + L-Serine (R00945, EC 2.1.2.1). Catalysed by glycine hydroxymethyltransferase: glyA (EpC_10220).
2. 5,10-Methylenetetrahydrofolate <=> 5,10-Methenyltetrahydrofolate. 5,10-Methylenetetrahydrofolate + NADP+ <=> 5,10-Methenyltetrahydrofolate + NADPH (R01220, EC 1.5.1.5). Catalysed by methylenetetrahydrofolate dehydrogenase (NADP+) / methenyltetrahydrofolate cyclohydrolase: folD (EpC_25480).
3. 5,10-Methenyltetrahydrofolate <=> 10-Formyltetrahydrofolate. 5,10-Methenyltetrahydrofolate + H2O <=> 10-Formyltetrahydrofolate + H+ (R01655, EC 3.5.4.9). Catalysed by methylenetetrahydrofolate dehydrogenase (NADP+) / methenyltetrahydrofolate cyclohydrolase: folD.
4. 10-Formyltetrahydrofolate <=> Tetrahydrofolate. Reaction R00943. No gene is listed for this step.

Reaction sequence 76 (genes listed for only part of it):
1. Pyruvate <=> (R)-2-Methylmalate. Reaction R07399. No gene is listed for this step.
2. (R)-2-Methylmalate <=> 2-Methylmaleate. (R)-2-Methylmalate <=> 2-Methylmaleate + H2O (R03896, EC 4.2.1.35). Catalysed by 3-isopropylmalate/(R)-2-methylmalate dehydratase large subunit: leuC; 3-isopropylmalate/(R)-2-methylmalate dehydratase small subunit: leuD.
3. 2-Methylmaleate <=> D-erythro-3-Methylmalate. 2-Methylmaleate + H2O <=> D-erythro-3-Methylmalate (R03898, EC 4.2.1.35). Catalysed by 3-isopropylmalate/(R)-2-methylmalate dehydratase large subunit: leuC; 3-isopropylmalate/(R)-2-methylmalate dehydratase small subunit: leuD.
4. D-erythro-3-Methylmalate <=> 2-Oxobutanoate. 2-Oxobutanoate + CO2 + NADH + H+ <=> D-erythro-3-Methylmalate + NAD+ (R00994, EC 1.1.1.85). Catalysed by 3-isopropylmalate dehydrogenase: leuB.

Reaction sequence 77 (genes listed for only part of it):
1. L-Methionine <=> S-Adenosyl-L-methionine. Reaction R00177 (metK), as in step 1 of reaction sequence 8.
2. S-Adenosyl-L-methionine <=> S-Adenosyl-L-homocysteine. Reaction R10404. No gene is listed for this step.
3. S-Adenosyl-L-homocysteine <=> S-Ribosyl-L-homocysteine. S-Adenosyl-L-homocysteine + H2O <=> S-Ribosyl-L-homocysteine + Adenine (R00194, EC 3.2.2.9). Catalysed by adenosylhomocysteine nucleosidase: mtn.
4. S-Ribosyl-L-homocysteine <=> L-Homocysteine. S-Ribosyl-L-homocysteine <=> (S)-4,5-Dihydroxypentane-2,3-dione + L-Homocysteine (R01291, EC 4.4.1.21). Catalysed by S-ribosylhomocysteine lyase: LuxS (EpC_27870).
5. L-Homocysteine <=> L-Cystathionine. Reaction R10305. No gene is listed for this step.
6. L-Cystathionine <=> L-Cysteine. Reaction R01001. No gene is listed for this step.

Reaction sequence 78 (genes listed for only part of it):
1. GMP <=> Guanosine. GMP + H2O <=> Guanosine + Orthophosphate (R01227, EC 3.1.3.5). Catalysed by 5'-nucleotidase: nagD; 5'/3'-nucleotidase: surE; 5'-nucleotidase / UDP-sugar diphosphatase: ushA.
2. Guanosine <=> Guanine. Guanosine + Orthophosphate <=> Guanine + alpha-D-Ribose 1-phosphate (R02147, EC 2.4.2.1). Catalysed by purine-nucleoside phosphorylase: deoD; purine-nucleoside/S-methyl-5'-thioadenosine phosphorylase / adenosine deaminase: EpC_27680; purine/pyrimidine-nucleoside phosphorylase: EpC_26760.
3. Guanine <=> Xanthine. Guanine + H2O <=> Xanthine + Ammonia (R01676, EC 3.5.4.3). Catalysed by guanine deaminase: guaD (EpC_18410).
4. Xanthine <=> Urate. Reaction R02103 or R02107. No gene is listed for this step.

Reaction sequence 79 (genes listed for only part of it):
1. Sedoheptulose 7-phosphate <=> D-glycero-alpha-D-manno-Heptose 7-phosphate (R09769, EC 5.3.1.28). Catalysed by D-sedoheptulose 7-phosphate isomerase: gmhA.
2. D-glycero-alpha-D-manno-Heptose 7-phosphate <=> D-glycero-alpha-D-manno-Heptose 1,7-bisphosphate. Reaction R09770. No gene is listed for this step.
3. D-glycero-alpha-D-manno-Heptose 1,7-bisphosphate <=> D-glycero-alpha-D-manno-Heptose 1-phosphate. D-glycero-alpha-D-manno-Heptose 1,7-bisphosphate + H2O <=> D-glycero-alpha-D-manno-Heptose 1-phosphate + Orthophosphate (R09771, EC 3.1.3.83). Catalysed by D-glycero-D-manno-heptose 1,7-bisphosphate phosphatase: hisB.
4. D-glycero-alpha-D-manno-Heptose 1-phosphate <=> GDP-D-glycero-alpha-D-manno-heptose. Reaction R09772. No gene is listed for this step.

Further reactions:
* 3-Oxopropanoate <=> 3-Hydroxypropanoate. 3-Hydroxypropanoate + NADP+ <=> 3-Oxopropanoate + NADPH + H+ (R09289, EC 1.1.1.-). Catalysed by 3-hydroxy acid dehydrogenase / malonic semialdehyde reductase: ydfG (EpC_18420).
* 3-Hydroxypropionyl-CoA <=> Propenoyl-CoA. 3-Hydroxypropionyl-CoA <=> Propenoyl-CoA + H2O (R03045, EC 4.2.1.17). Catalysed by 3-hydroxyacyl-CoA dehydrogenase / enoyl-CoA hydratase / 3-hydroxybutyryl-CoA epimerase: fadJ; 3-hydroxyacyl-CoA dehydrogenase / enoyl-CoA hydratase / 3-hydroxybutyryl-CoA epimerase / enoyl-CoA isomerase: fadB.
* Propenoyl-CoA <=> Propanoyl-CoA. Propanoyl-CoA + NADP+ <=> Propenoyl-CoA + NADPH + H+ (R00919, EC 1.3.1.-). Catalysed by acrylyl-CoA reductase (NADPH): yhdH (EpC_02870).
* 4-Hydroxy-2-oxopentanoate <=> Pyruvate + Acetaldehyde. Acetaldehyde + Pyruvate <=> 4-Hydroxy-2-oxopentanoate (R00750, EC 4.1.3.39). Catalysed by 4-hydroxy 2-oxovalerate aldolase: EpC_04020.
* 3-Oxo-OPC8-CoA <=> OPC6-CoA. OPC6-CoA + Acetyl-CoA <=> CoA + 3-Oxo-OPC8-CoA (R07891, EC 2.3.1.16). Catalysed by acetyl-CoA acyltransferase: fadA, fadI.
* 3-Oxo-OPC6-CoA <=> OPC4-CoA. OPC4-CoA + Acetyl-CoA <=> CoA + 3-Oxo-OPC6-CoA (R07895, EC 2.3.1.16). Catalysed by acetyl-CoA acyltransferase: fadA, fadI.
* 3-Oxo-OPC4-CoA <=> (+)-7-Isojasmonic acid CoA. (+)-7-Isojasmonic acid CoA + Acetyl-CoA <=> CoA + 3-Oxo-OPC4-CoA (R07899, EC 2.3.1.16). Catalysed by acetyl-CoA acyltransferase: fadA, fadI.
* 2-Oxoglutarate <=> L-Glutamate. L-Glutamate + NADP+ + H2O <=> 2-Oxoglutarate + Ammonia + NADPH + H+ (R00248, EC 1.4.1.13, 1.4.1.3). Catalysed by glutamate dehydrogenase (NAD(P)+): gdhA (EpC_18340); glutamate synthase (NADPH) large chain: EpC_03230.
* trans-Anhydromevalonate 5-phosphate <=> Isopentenyl phosphate. trans-Anhydromevalonate 5-phosphate <=> Isopentenyl phosphate + CO2 (R12895, EC 4.1.1.126). Catalysed by flavin prenyltransferase: ubiX.
* 5-Oxopentanoate <=> Glutarate. 5-Oxopentanoate + NAD+ + H2O <=> Glutarate + NADH + H+ (R02401, EC 1.2.1.20). Catalysed by succinate-semialdehyde dehydrogenase / glutarate-semialdehyde dehydrogenase: EpC_22190.
* Delta1-Piperideine-2-carboxylate <=> L-Pipecolate. L-Pipecolate + NADP+ <=> Delta1-Piperideine-2-carboxylate + NADPH + H+ (R02203, EC 1.5.1.21). Catalysed by delta1-piperideine-2-carboxylate reductase: EpC_10400.
* 2-Oxoadipate <=> (R)-2-Hydroxyglutarate. 2-Oxoadipate + Oxygen <=> (R)-2-Hydroxyglutarate + CO2 (R13011, EC 1.13.11.93). Catalysed by 2-oxoadipate dioxygenase/decarboxylase: EpC_32480.
* (R)-2-Hydroxyglutarate <=> 2-Oxoglutarate (R13036, EC 1.1.-.-). Catalysed by (R)-2-hydroxyglutarate dehydrogenase: EpC_19100.
* Hydroxypyruvate <=> D-Glycerate. D-Glycerate + NAD+ <=> Hydroxypyruvate + NADH + H+ (R01388, EC 1.1.1.81). Catalysed by glyoxylate/hydroxypyruvate/2-ketogluconate reductase: tkrA (EpC_36560); glyoxylate/hydroxypyruvate reductase: EpC_14640.
* D-Glycerate <=> 2-Phospho-D-glycerate. D-Glycerate + ATP <=> 2-Phospho-D-glycerate + ADP (R08572, EC 2.7.1.165). Catalysed by glycerate 2-kinase: garK (EpC_28450).
* 2-Phosphoglycolate <=> Glycolate. 2-Phosphoglycolate + H2O <=> Glycolate + Orthophosphate (R01334, EC 3.1.3.18). Catalysed by phosphoglycolate phosphatase: EpC_04010, EpC_34100.
* Hydroxypyruvate <=> D-Glycerate. D-Glycerate + NADP+ <=> Hydroxypyruvate + NADPH + H+ (R01392, EC 1.1.1.79, 1.1.1.81). Catalysed by glyoxylate/hydroxypyruvate/2-ketogluconate reductase: tkrA; glyoxylate/hydroxypyruvate reductase: EpC_14640.
* Uridine <=> alpha-D-Ribose 1-phosphate. Uridine + Orthophosphate <=> Uracil + alpha-D-Ribose 1-phosphate (R01876, EC 2.4.2.2, 2.4.2.3). Catalysed by uridine phosphorylase: udp (EpC_02200); purine/pyrimidine-nucleoside phosphorylase: EpC_26760.
* Demethylmenaquinol <=> Menaquinol. Demethylmenaquinol + S-Adenosyl-L-methionine <=> Menaquinol + S-Adenosyl-L-homocysteine (R09736, EC 2.1.1.163). Catalysed by demethylmenaquinone methyltransferase / 2-methoxy-6-polyprenyl-1,4-benzoquinol methylase: ubiE.
* 5-Carboxy-2-pentenoyl-CoA <=> (3S)-3-Hydroxyadipyl-CoA. 5-Carboxy-2-pentenoyl-CoA + H2O <=> (3S)-3-Hydroxyadipyl-CoA (R06942, EC 4.2.1.17). Catalysed by 3-hydroxyacyl-CoA dehydrogenase / enoyl-CoA hydratase / 3-hydroxybutyryl-CoA epimerase: fadJ; 3-hydroxyacyl-CoA dehydrogenase / enoyl-CoA hydratase / 3-hydroxybutyryl-CoA epimerase / enoyl-CoA isomerase: fadB.
* (3S)-3-Hydroxyadipyl-CoA <=> 3-Oxoadipyl-CoA. (3S)-3-Hydroxyadipyl-CoA + NAD+ <=> 3-Oxoadipyl-CoA + NADH + H+ (R06941, EC 1.1.1.35). Catalysed by 3-hydroxyacyl-CoA dehydrogenase / enoyl-CoA hydratase / 3-hydroxybutyryl-CoA epimerase: fadJ; 3-hydroxyacyl-CoA dehydrogenase / enoyl-CoA hydratase / 3-hydroxybutyryl-CoA epimerase / enoyl-CoA isomerase: fadB.
* 3-Oxoadipyl-CoA <=> Succinyl-CoA. Succinyl-CoA + Acetyl-CoA <=> CoA + 3-Oxoadipyl-CoA (R00829, EC 2.3.1.16). Catalysed by acetyl-CoA acyltransferase: fadA, fadI.
* 3,4-Dihydroxy-L-phenylalanine <=> 4,5-seco-Dopa. 3,4-Dihydroxy-L-phenylalanine + Oxygen <=> 4,5-seco-Dopa (R08836, EC 1.13.11.-). Catalysed by 4,5-DOPA dioxygenase extradiol: ygiD (EpC_04330).
* Coproporphyrin III <=> Fe-coproporphyrin III. Fe-coproporphyrin III + 2 H+ <=> Coproporphyrin III + Fe2+ (R11329, EC 4.99.1.9). Catalysed by protoporphyrin/coproporphyrin ferrochelatase: hemH.
* (Z)-But-2-ene-1,2,3-tricarboxylate <=> (2S,3R)-3-Hydroxybutane-1,2,3-tricarboxylate. (2S,3R)-3-Hydroxybutane-1,2,3-tricarboxylate <=> (Z)-But-2-ene-1,2,3-tricarboxylate + H2O (R04425, EC 4.2.1.99). Catalysed by aconitate hydratase 2 / 2-methylisocitrate dehydratase: acnB; aconitate hydratase A / 2-methylisocitrate dehydratase: acnA.
* L-Leucine <=> 4-Methyl-2-oxopentanoate. L-Leucine + 2-Oxoglutarate <=> 4-Methyl-2-oxopentanoate + L-Glutamate (R01090, EC 2.6.1.42). Catalysed by branched-chain amino acid aminotransferase: ilvE, EpC_14350.
* Oxaloacetate <=> L-Aspartate. L-Aspartate + 2-Oxoglutarate <=> Oxaloacetate + L-Glutamate (R00355, EC 2.6.1.1). Catalysed by aspartate aminotransferase: aspC.
* Pyruvate <=> L-Alanine. L-Alanine + 2-Oxoglutarate <=> Pyruvate + L-Glutamate (R00258, EC 2.6.1.2). Catalysed by alanine-synthesizing transaminase: EpC_12580.
* N-Acetyl-L-citrulline <=> L-Citrulline. N-Acetyl-L-citrulline + H2O <=> Acetate + L-Citrulline (R09107, EC 3.5.1.16). Catalysed by acetylornithine deacetylase: argE.
* Anthraniloyl-CoA <=> 2-Methylquinolin-4-ol. Anthraniloyl-CoA + 2 Malonyl-CoA <=> 2-Methylquinolin-4-ol + 3 CO2 + 3 CoA (R12049, EC 2.3.1.-). Catalysed by acyl carrier protein: acpM (EpC_19790), acpP (EpC_21470).
* Indoleglycerol phosphate <=> Indole. Indoleglycerol phosphate <=> Indole + D-Glyceraldehyde 3-phosphate (R02340, EC 4.2.1.20). Catalysed by tryptophan synthase alpha chain: trpA; tryptophan synthase beta chain: trpB.
* Acetate <=> Acetyl-CoA. ATP + Acetate + CoA <=> AMP + Diphosphate + Acetyl-CoA (R00235, EC 6.2.1.1). Catalysed by acetyl-CoA synthetase: acs (EpC_32730).
* L-Gulonate <=> L-Gulono-1,4-lactone. L-Gulono-1,4-lactone + H2O <=> L-Gulonate (R02933, EC 3.1.1.17). Catalysed by gluconolactonase: gnl (EpC_35620).
* 5,10-Methylenetetrahydrofolate <=> 5-Methyltetrahydrofolate. 5-Methyltetrahydrofolate + NAD+ <=> 5,10-Methylenetetrahydrofolate + NADH + H+ (R07168, EC 1.5.1.54). Catalysed by methylenetetrahydrofolate reductase (NADH): metF (EpC_01520).
* 2-Dehydro-3-deoxy-D-gluconate <=> 2-Dehydro-3-deoxy-6-phospho-D-gluconate. ATP + 2-Dehydro-3-deoxy-D-gluconate <=> ADP + 2-Dehydro-3-deoxy-6-phospho-D-gluconate (R01541, EC 2.7.1.45). Catalysed by 2-dehydro-3-deoxygluconokinase: EpC_36540.
* L-Lysine <=> Cadaverine. L-Lysine <=> Cadaverine + CO2 (R00462, EC 4.1.1.18). Catalysed by lysine decarboxylase: EpC_08860; lysine decarboxylase: EpC_32410.
* Thiamin monophosphate <=> Thiamine. Thiamin monophosphate + H2O <=> Thiamine + Orthophosphate (R02135, EC 3.1.3.1, 3.1.3.100). Catalysed by alkaline phosphatase: phoA; ribosome biogenesis GTPase / thiamine phosphate phosphatase: engC (EpC_04870).
* L-Threonine <=> 2-Oxobutanoate. L-Threonine <=> 2-Oxobutanoate + Ammonia (R00996, EC 4.3.1.19). Catalysed by threonine dehydratase: ilvA (EpC_01740).
* (Gal)1 (GlcNAc)2 (S)1 <=> (Gal)1 (GlcNAc)1 (S)1. G13074 + H2O <=> G01391 + N-Acetyl-D-glucosamine (R07809, EC 3.2.1.52). Catalysed by hexosaminidase: EpC_03750.
* (Gal)1 (GlcNAc)2 (S)2 <=> (Gal)1 (GlcNAc)1 (S)1. G13073 + H2O <=> G01391 + N-Acetyl-D-glucosamine 6-sulfate (R07810, EC 3.2.1.52). Catalysed by hexosaminidase: EpC_03750.
* 7,8-Dihydroneopterin 3'-triphosphate <=> 6-Pyruvoyltetrahydropterin. 7,8-Dihydroneopterin 3'-triphosphate <=> 6-Pyruvoyltetrahydropterin + Triphosphate (R04286, EC 4.2.3.12). Catalysed by 6-pyruvoyltetrahydropterin/6-carboxytetrahydropterin synthase: ptpS.
* Ammonia <=> L-Glutamine. ATP + L-Glutamate + Ammonia <=> ADP + Orthophosphate + L-Glutamine (R00253, EC 6.3.1.2). Catalysed by glutamine synthetase: glnA (EpC_00310).
* (2R)-3-Sulfolactate <=> 3-Sulfopyruvate. (2R)-3-Sulfolactate + NAD+ <=> 3-Sulfopyruvate + NADH + H+ (R07136, EC 1.1.1.37). Catalysed by malate dehydrogenase: mdh.
* L-Aspartate 4-semialdehyde <=> L-2,4-Diaminobutanoate. L-Glutamate + L-Aspartate 4-semialdehyde <=> 2-Oxoglutarate + L-2,4-Diaminobutanoate (R06977, EC 2.6.1.76). Catalysed by diaminobutyrate-2-oxoglutarate transaminase: dat (EpC_04500).
* 3-Oxopropanoate <=> Acetyl-CoA. 3-Oxopropanoate + CoA + NAD+ <=> Acetyl-CoA + CO2 + NADH + H+ (R00705, EC 1.2.1.18, 1.2.1.27). Catalysed by malonate-semialdehyde dehydrogenase (acetylating) / methylmalonate-semialdehyde dehydrogenase: EpC_35040.
* 3-Oxopropanoate <=> Acetyl-CoA. 3-Oxopropanoate + CoA + NADP+ <=> Acetyl-CoA + CO2 + NADPH + H+ (R00706, EC 1.2.1.18). Catalysed by malonate-semialdehyde dehydrogenase (acetylating) / methylmalonate-semialdehyde dehydrogenase: EpC_35040.
* O-Phospho-L-homoserine <=> L-Threonine. O-Phospho-L-homoserine + H2O <=> L-Threonine + Orthophosphate (R01466, EC 4.2.3.1). Catalysed by threonine synthase: thrC (EpC_06880).
* Reduced FMN <=> FMN. Reduced FMN + NAD+ <=> FMN + NADH + H+ (R05705, EC 1.5.1.39, 1.5.1.41). Catalysed by NAD(P)H-flavin reductase: fre (EpC_02310); FMN reductase [NAD(P)H]: EpC_15110.
* L-Ribulose 5-phosphate <=> D-Xylulose 5-phosphate (R05850, EC 5.1.3.4). Catalysed by L-ribulose-5-phosphate 4-epimerase: araD (EpC_16920).
* 1-Dephospho-KDO2-lipid A <=> 1-PEtN-KDO2-lipid A. Phosphatidylethanolamine + 1-Dephospho-KDO2-lipid A <=> Diacylglycerol + 1-PEtN-KDO2-lipid A (R12202, EC 2.7.8.43). Catalysed by lipid A ethanolaminephosphotransferase: pmrC (EpC_18880).
* L-Serine <=> Pyruvate. L-Serine <=> Pyruvate + Ammonia (R00220, EC 4.3.1.17, 4.3.1.19). Catalysed by L-serine dehydratase: sdaA (EpC_16030); threonine dehydratase: ilvA.
* 8-Amino-7-(carboxyamino)nonanoate <=> Dethiobiotin. 8-Amino-7-(carboxyamino)nonanoate + ATP <=> Dethiobiotin + ADP + Orthophosphate (R12934, EC 6.3.3.3). Catalysed by dethiobiotin synthetase: EpC_18460, bioD.
* Decaprenol phosphate + UDP-N-acetyl-D-glucosamine <=> GlcNAc-pyrophosphoryldecaprenol. UDP-N-acetyl-D-glucosamine + Decaprenol phosphate <=> UMP + GlcNAc-pyrophosphoryldecaprenol (R12075, EC 2.7.8.35). Catalysed by UDP-GlcNAc:undecaprenyl-phosphate/decaprenyl-phosphate GlcNAc-1-phosphate transferase: wecA (EpC_01850).
* S-Adenosyl-L-methionine <=> S-Adenosyl-L-homocysteine. S-Adenosyl-L-methionine + DNA cytosine <=> S-Adenosyl-L-homocysteine + 5-Methylcytosine in DNA (R04858, EC 2.1.1.37). Catalysed by DNA (cytosine-5)-methyltransferase 1: dcm (EpC_14880), EpC_30170.
* 1D-myo-Inositol 3-phosphate <=> myo-Inositol. 1D-myo-Inositol 3-phosphate + H2O <=> myo-Inositol + Orthophosphate (R01187, EC 3.1.3.25). Catalysed by myo-inositol-1(or 4)-monophosphatase: suhB (EpC_10260).
* L-Arginine <=> Guanidinoacetate. L-Arginine + Glycine <=> L-Ornithine + Guanidinoacetate (R00565, EC 2.1.4.1). Catalysed by glycine amidinotransferase: hsvA (EpC_01150), hsvA (EpC_31010).
* sn-Glycerol 3-phosphate <=> 1-Acyl-sn-glycerol 3-phosphate. sn-Glycerol 3-phosphate + Acyl-CoA <=> 1-Acyl-sn-glycerol 3-phosphate + CoA (R00851, EC 2.3.1.15). Catalysed by glycerol-3-phosphate O-acyltransferase: plsB (EpC_33240).
* 1-Acyl-sn-glycerol 3-phosphate <=> Phosphatidate. Phosphatidate + CoA <=> 1-Acyl-sn-glycerol 3-phosphate + Acyl-CoA (R02241, EC 2.3.1.51). Catalysed by 1-acyl-sn-glycerol-3-phosphate acyltransferase: plsC (EpC_04460).
* (S)-1-Pyrroline-5-carboxylate <=> L-Proline. L-Proline + NAD+ <=> (S)-1-Pyrroline-5-carboxylate + NADH + H+ (R01248, EC 1.5.1.2). Catalysed by pyrroline-5-carboxylate reductase: proC.
* 1,6-Anhydro-N-acetyl-beta-muramate <=> N-Acetylmuramic acid 6-phosphate. ATP + 1,6-Anhydro-N-acetyl-beta-muramate + H2O <=> ADP + N-Acetylmuramic acid 6-phosphate (R12755, EC 2.7.1.170). Catalysed by anhydro-N-acetylmuramic acid kinase: ydhH (EpC_18810).
* dTDP-4-amino-4,6-dideoxy-D-glucose <=> dTDP-4-acetamido-4,6-dideoxy-D-glucose. Acetyl-CoA + dTDP-4-amino-4,6-dideoxy-D-glucose <=> CoA + dTDP-4-acetamido-4,6-dideoxy-D-glucose (R10174, EC 2.3.1.209). Catalysed by dTDP-4-amino-4,6-dideoxy-D-glucose acyltransferase: EpC_09480.
* Prephenate <=> L-Arogenate. Oxaloacetate + L-Arogenate <=> L-Aspartate + Prephenate (R01731, EC 2.6.1.57). Catalysed by aromatic-amino-acid transaminase: tyrB.
* alpha-D-Glucose 6-phosphate <=> D-Glucose 1-phosphate. D-Glucose 1-phosphate <=> alpha-D-Glucose 6-phosphate (R00959, EC 5.4.2.2). Catalysed by phosphoglucomutase: pgm.
* Pectate <=> Digalacturonate. Pectate + H2O <=> Digalacturonate + Pectate (R02360, EC 3.2.1.15). Catalysed by polygalacturonase: pehA (EpC_14670).
* L-Arogenate <=> L-Phenylalanine. L-Arogenate <=> L-Phenylalanine + H2O + CO2 (R00691, EC 4.2.1.51, 4.2.1.91). Catalysed by cyclohexadienyl dehydratase: EpC_04440; chorismate mutase / prephenate dehydratase: pheA.
* N-Acetyl-D-glucosamine <=> N-Acetyl-D-glucosamine 6-phosphate. ATP + N-Acetyl-D-glucosamine <=> ADP + N-Acetyl-D-glucosamine 6-phosphate (R01201, EC 2.7.1.59). Catalysed by N-acetylglucosamine kinase: ycfX (EpC_21000).
* L-Ornithine <=> Putrescine. L-Ornithine <=> Putrescine + CO2 (R00670, EC 4.1.1.17). Catalysed by ornithine decarboxylase: speC (EpC_30030).
* UDP-glucuronate <=> UDP-D-galacturonate (R01385, EC 5.1.3.6). Catalysed by UDP-glucuronate 4-epimerase: wbnF (EpC_16470).
* UDP-alpha-D-galactose <=> UDP-alpha-D-galactofuranose (R00505, EC 5.4.99.9). Catalysed by UDP-galactopyranose mutase: glf (EpC_14050).
* Hexadecanoic acid <=> Palmitoyl-CoA. ATP + Hexadecanoic acid + CoA <=> AMP + Palmitoyl-CoA + Diphosphate (R01280, EC 6.2.1.3). Catalysed by long-chain-fatty-acid---CoA ligase: fadD (EpC_16110).
* Ubiquinone + NADH + H+ => Ubiquinol + NAD+. Ubiquinone + NADH + H+ + 4 H+ <=> Ubiquinol + NAD+ + 4 H+ (R11945, EC 7.1.1.2). Catalysed by NADH-quinone oxidoreductase subunit A: nuoA (EpC_12600); NADH-quinone oxidoreductase subunit B: nuoB (EpC_12610); NADH-quinone oxidoreductase subunit E: nuoE (EpC_12630); NADH-quinone oxidoreductase subunit F: nuoF (EpC_12640); NADH-quinone oxidoreductase subunit G: nuoG (EpC_12650); NADH-quinone oxidoreductase subunit H: nuoH (EpC_12660); NADH-quinone oxidoreductase subunit I: nuoI (EpC_12670); NADH-quinone oxidoreductase subunit J: nuoJ (EpC_12680); NADH-quinone oxidoreductase subunit K: nuoK (EpC_12690); NADH-quinone oxidoreductase subunit L: nuoL (EpC_12700); NADH-quinone oxidoreductase subunit M: nuoM (EpC_12710); NADH-quinone oxidoreductase subunit N: nuoN (EpC_12720); NADH-quinone oxidoreductase subunit C/D: nuoC (EpC_12620).
* D-Ribose 5-phosphate <=> 5-Phospho-alpha-D-ribose 1-diphosphate. ATP + D-Ribose 5-phosphate <=> AMP + 5-Phospho-alpha-D-ribose 1-diphosphate (R01049, EC 2.7.6.1). Catalysed by ribose-phosphate pyrophosphokinase: prs (EpC_19720).
* 2-Oxoadipate <=> Glutaryl-CoA. 2-Oxoadipate + CoA + NAD+ <=> Glutaryl-CoA + CO2 + NADH + H+ (R01933, EC 1.2.1.-). Catalysed by dihydrolipoyl dehydrogenase: lpdA; 2-oxoglutarate dehydrogenase E2 component (dihydrolipoamide succinyltransferase): sucB.
* Cadaverine <=> N-Hydroxycadaverine. Cadaverine + FADH2 + Oxygen <=> N-Hydroxycadaverine + FAD + H2O (R13598, EC 1.14.13.-). Catalysed by putrescine/cadaverine/1,3-diaminopropane N-hydroxylase: dfoA (EpC_32420).
* Malonyl-[acyl-carrier protein] + Hexadecanoyl-[acp] <=> 3-Oxostearoyl-[acp]. Hexadecanoyl-[acp] + Malonyl-[acyl-carrier protein] <=> 3-Oxostearoyl-[acp] + Acyl-carrier protein + CO2 (R07762, EC 2.3.1.179, 2.3.1.41). Catalysed by 3-oxoacyl-[acyl-carrier-protein] synthase I: fabB; 3-oxoacyl-[acyl-carrier-protein] synthase II: fabF.
* 3-Oxostearoyl-[acp] <=> (3R)-3-Hydroxyoctadecanoyl-[acyl-carrier protein]. 3-Oxostearoyl-[acp] + NADPH + H+ <=> (3R)-3-Hydroxyoctadecanoyl-[acyl-carrier protein] + NADP+ (R07763, EC 1.1.1.100). Catalysed by 3-oxoacyl-[acyl-carrier protein] reductase: fabG.
* (3R)-3-Hydroxyoctadecanoyl-[acyl-carrier protein] <=> (2E)-Octadecenoyl-[acp]. (3R)-3-Hydroxyoctadecanoyl-[acyl-carrier protein] <=> (2E)-Octadecenoyl-[acp] + H2O (R07764, EC 2.3.1.-, 4.2.1.-). Catalysed by 3-hydroxyacyl-[acyl-carrier-protein] dehydratase: fabZ.
* Retinol <=> Retinal. Retinol + NAD+ <=> Retinal + NADH + H+ (R02124, EC 1.1.1.1). Catalysed by S-(hydroxymethyl)glutathione dehydrogenase / alcohol dehydrogenase: adhC (EpC_13460); alcohol dehydrogenase, propanol-preferring: adhP (EpC_25500).
* CoA <=> Acyl-carrier protein. CoA + Apo-[acyl-carrier protein] <=> Adenosine 3',5'-bisphosphate + Acyl-carrier protein (R01625, EC 2.7.8.7). Catalysed by holo-[acyl-carrier protein] synthase: acpS (EpC_10090); enterobactin synthetase component D / holo-[acyl-carrier protein] synthase: ngrA (EpC_13030).

The pathway described above: Metabolic pathways - Erwinia pyrifoliae Ep1/96
KEGG pathway epy01100
